One subsystem of AGORA2 Acinetobacter baumannii MDR ZJ06, a genome-scale metabolic model of Acinetobacter baumannii MDR ZJ06, version 2.01: 3 reactions and 2 genes.

1. Dimethylallyltranstransferase, EC 2.5.1.1
   Dimethylallyl diphosphate + Isopentenyl diphosphate => Geranyl diphosphate + Diphosphate  (cytosol)
   Genes: unknown genes and ABZJ_RS15710 and unknown gene
   Rhea 22411; KEGG R01658; MetaNetX MNXR97512

2. Geranyltranstransferase, EC 2.5.1.10
   Geranyl diphosphate + Isopentenyl diphosphate => Farnesyl diphosphate + Diphosphate  (cytosol)
   Genes: ABZJ_RS15710 and unknown genes
   Rhea 19364; KEGG R02003; MetaNetX MNXR99634

3. Farnesyltranstransferase (Trans, Trans, Cis-Geranylgeranyl Diphosphate-Generating), EC 2.5.1.-
   Farnesyl diphosphate + Isopentenyl diphosphate => Diphosphate + trans,trans,cis-Geranylgeranyl diphosphate  (cytosol)
   Genes: ABZJ_RS11225
   MetaNetX MNXR99666

Genes: ABZJ_RS15710, ABZJ_RS11225

Subsystem: Cholesterol metabolism